A KEGG organism pathway
Organism: Vibrio sp. EJY3 (Prokaryotes > Bacteria > other Gammaproteobacteria > Vibrio)
Genes are placed on KEGG's reference pathway by orthology. The organism may not use every step.

## Reaction sequence 1
1. Acetyl-[acyl-carrier protein] + Malonyl-[acyl-carrier protein] => Acetoacetyl-[acp]. Acetyl-[acyl-carrier protein] + Malonyl-[acyl-carrier protein] <=> Acetoacetyl-[acp] + CO2 + Acyl-carrier protein (R04355, EC 2.3.1.179, 2.3.1.41). Catalysed by 3-oxoacyl-[acyl-carrier-protein] synthase I: VEJY3_11315; 3-oxoacyl-[acyl-carrier-protein] synthase II: VEJY3_10675.
2. Acetoacetyl-[acp] => (3R)-3-Hydroxybutanoyl-[acyl-carrier protein]. (3R)-3-Hydroxybutanoyl-[acyl-carrier protein] + NADP+ <=> Acetoacetyl-[acp] + NADPH + H+ (R04533, EC 1.1.1.100). Catalysed by 3-oxoacyl-[acyl-carrier protein] reductase: fabG (VEJY3_10685), VEJY3_17321, fabG (VEJY3_18581), VEJY3_19291, VEJY3_20586.
3. (3R)-3-Hydroxybutanoyl-[acyl-carrier protein] => But-2-enoyl-[acyl-carrier protein]. (3R)-3-Hydroxybutanoyl-[acyl-carrier protein] <=> But-2-enoyl-[acyl-carrier protein] + H2O (R04428, EC 4.2.1.59). Catalysed by 3-hydroxyacyl-[acyl-carrier protein] dehydratase / trans-2-decenoyl-[acyl-carrier protein] isomerase: VEJY3_07560; 3-hydroxyacyl-[acyl-carrier-protein] dehydratase: fabZ (VEJY3_12020).
4. But-2-enoyl-[acyl-carrier protein] => Butyryl-[acp]. Butyryl-[acp] + NAD+ <=> But-2-enoyl-[acyl-carrier protein] + NADH + H+ (R04429, EC 1.3.1.9). Catalysed by enoyl-[acyl-carrier protein] reductase / trans-2-enoyl-CoA reductase (NAD+): VEJY3_05950, VEJY3_19916.
5. Butyryl-[acp] + Malonyl-[acyl-carrier protein] => 3-Oxohexanoyl-[acp]. Butyryl-[acp] + Malonyl-[acyl-carrier protein] <=> 3-Oxohexanoyl-[acp] + CO2 + Acyl-carrier protein (R04952, EC 2.3.1.179, 2.3.1.41). Catalysed by 3-oxoacyl-[acyl-carrier-protein] synthase I: VEJY3_11315; 3-oxoacyl-[acyl-carrier-protein] synthase II: VEJY3_10675.
6. 3-Oxohexanoyl-[acp] => (3R)-3-Hydroxyhexanoyl-[acyl-carrier protein]. (3R)-3-Hydroxyhexanoyl-[acyl-carrier protein] + NADP+ <=> 3-Oxohexanoyl-[acp] + NADPH + H+ (R04953, EC 1.1.1.100). Catalysed by 3-oxoacyl-[acyl-carrier protein] reductase: fabG, VEJY3_17321, VEJY3_19291, VEJY3_20586.
7. (3R)-3-Hydroxyhexanoyl-[acyl-carrier protein] => trans-Hex-2-enoyl-[acp]. (3R)-3-Hydroxyhexanoyl-[acyl-carrier protein] <=> trans-Hex-2-enoyl-[acp] + H2O (R04954, EC 4.2.1.59). Catalysed by 3-hydroxyacyl-[acyl-carrier protein] dehydratase / trans-2-decenoyl-[acyl-carrier protein] isomerase: VEJY3_07560; 3-hydroxyacyl-[acyl-carrier-protein] dehydratase: fabZ.
8. trans-Hex-2-enoyl-[acp] => Hexanoyl-[acp]. Hexanoyl-[acp] + NAD+ <=> trans-Hex-2-enoyl-[acp] + NADH + H+ (R04955, EC 1.3.1.9). Catalysed by enoyl-[acyl-carrier protein] reductase / trans-2-enoyl-CoA reductase (NAD+): VEJY3_05950, VEJY3_19916.
9. Hexanoyl-[acp] + Malonyl-[acyl-carrier protein] => 3-Oxooctanoyl-[acp]. Hexanoyl-[acp] + Malonyl-[acyl-carrier protein] <=> 3-Oxooctanoyl-[acp] + CO2 + Acyl-carrier protein (R04957, EC 2.3.1.179, 2.3.1.41). Catalysed by 3-oxoacyl-[acyl-carrier-protein] synthase I: VEJY3_11315; 3-oxoacyl-[acyl-carrier-protein] synthase II: VEJY3_10675.
10. 3-Oxooctanoyl-[acp] => (3R)-3-Hydroxyoctanoyl-[acyl-carrier protein]. (3R)-3-Hydroxyoctanoyl-[acyl-carrier protein] + NADP+ <=> 3-Oxooctanoyl-[acp] + NADPH + H+ (R04536, EC 1.1.1.100). Catalysed by 3-oxoacyl-[acyl-carrier protein] reductase: fabG, VEJY3_17321, VEJY3_19291, VEJY3_20586.
11. (3R)-3-Hydroxyoctanoyl-[acyl-carrier protein] => trans-Oct-2-enoyl-[acp]. (3R)-3-Hydroxyoctanoyl-[acyl-carrier protein] <=> trans-Oct-2-enoyl-[acp] + H2O (R04537, EC 4.2.1.59). Catalysed by 3-hydroxyacyl-[acyl-carrier protein] dehydratase / trans-2-decenoyl-[acyl-carrier protein] isomerase: VEJY3_07560; 3-hydroxyacyl-[acyl-carrier-protein] dehydratase: fabZ.
12. trans-Oct-2-enoyl-[acp] => Octanoyl-[acp]. Octanoyl-[acp] + NAD+ <=> trans-Oct-2-enoyl-[acp] + NADH + H+ (R04958, EC 1.3.1.9). Catalysed by enoyl-[acyl-carrier protein] reductase / trans-2-enoyl-CoA reductase (NAD+): VEJY3_05950, VEJY3_19916.
13. Octanoyl-[acp] + Malonyl-[acyl-carrier protein] => 3-Oxodecanoyl-[acp]. Octanoyl-[acp] + Malonyl-[acyl-carrier protein] <=> 3-Oxodecanoyl-[acp] + CO2 + Acyl-carrier protein (R04960, EC 2.3.1.179, 2.3.1.41). Catalysed by 3-oxoacyl-[acyl-carrier-protein] synthase I: VEJY3_11315; 3-oxoacyl-[acyl-carrier-protein] synthase II: VEJY3_10675.
14. 3-Oxodecanoyl-[acp] => (3R)-3-Hydroxydecanoyl-[acyl-carrier protein]. (3R)-3-Hydroxydecanoyl-[acyl-carrier protein] + NADP+ <=> 3-Oxodecanoyl-[acp] + NADPH (R04534, EC 1.1.1.100). Catalysed by 3-oxoacyl-[acyl-carrier protein] reductase: fabG, VEJY3_17321, VEJY3_19291, VEJY3_20586.
15. (3R)-3-Hydroxydecanoyl-[acyl-carrier protein] => trans-Dec-2-enoyl-[acp]. (3R)-3-Hydroxydecanoyl-[acyl-carrier protein] <=> trans-Dec-2-enoyl-[acp] + H2O (R04535, EC 4.2.1.59). Catalysed by 3-hydroxyacyl-[acyl-carrier protein] dehydratase / trans-2-decenoyl-[acyl-carrier protein] isomerase: VEJY3_07560; 3-hydroxyacyl-[acyl-carrier-protein] dehydratase: fabZ.
16. trans-Dec-2-enoyl-[acp] => Decanoyl-[acp]. Decanoyl-[acp] + NAD+ <=> trans-Dec-2-enoyl-[acp] + NADH + H+ (R04961, EC 1.3.1.9). Catalysed by enoyl-[acyl-carrier protein] reductase / trans-2-enoyl-CoA reductase (NAD+): VEJY3_05950, VEJY3_19916.
17. Decanoyl-[acp] + Malonyl-[acyl-carrier protein] => 3-Oxododecanoyl-[acp]. Decanoyl-[acp] + Malonyl-[acyl-carrier protein] <=> 3-Oxododecanoyl-[acp] + CO2 + Acyl-carrier protein (R04963, EC 2.3.1.179, 2.3.1.41). Catalysed by 3-oxoacyl-[acyl-carrier-protein] synthase I: VEJY3_11315; 3-oxoacyl-[acyl-carrier-protein] synthase II: VEJY3_10675.
18. 3-Oxododecanoyl-[acp] => (3R)-3-Hydroxydodecanoyl-[acyl-carrier protein]. (3R)-3-Hydroxydodecanoyl-[acyl-carrier protein] + NADP+ <=> 3-Oxododecanoyl-[acp] + NADPH + H+ (R04964, EC 1.1.1.100). Catalysed by 3-oxoacyl-[acyl-carrier protein] reductase: fabG, VEJY3_17321, VEJY3_19291, VEJY3_20586.
19. (3R)-3-Hydroxydodecanoyl-[acyl-carrier protein] => trans-Dodec-2-enoyl-[acp]. (3R)-3-Hydroxydodecanoyl-[acyl-carrier protein] <=> trans-Dodec-2-enoyl-[acp] + H2O (R04965, EC 4.2.1.59). Catalysed by 3-hydroxyacyl-[acyl-carrier protein] dehydratase / trans-2-decenoyl-[acyl-carrier protein] isomerase: VEJY3_07560; 3-hydroxyacyl-[acyl-carrier-protein] dehydratase: fabZ.
20. trans-Dodec-2-enoyl-[acp] => Dodecanoyl-[acyl-carrier protein]. Dodecanoyl-[acyl-carrier protein] + NAD+ <=> trans-Dodec-2-enoyl-[acp] + NADH + H+ (R04724, EC 1.3.1.9). Catalysed by enoyl-[acyl-carrier protein] reductase / trans-2-enoyl-CoA reductase (NAD+): VEJY3_05950, VEJY3_19916.
21. Dodecanoyl-[acyl-carrier protein] + Malonyl-[acyl-carrier protein] => 3-Oxotetradecanoyl-[acp]. Dodecanoyl-[acyl-carrier protein] + Malonyl-[acyl-carrier protein] <=> 3-Oxotetradecanoyl-[acp] + CO2 + Acyl-carrier protein (R04726, EC 2.3.1.179, 2.3.1.41). Catalysed by 3-oxoacyl-[acyl-carrier-protein] synthase I: VEJY3_11315; 3-oxoacyl-[acyl-carrier-protein] synthase II: VEJY3_10675.
22. 3-Oxotetradecanoyl-[acp] => (3R)-3-Hydroxytetradecanoyl-[acyl-carrier protein]. (3R)-3-Hydroxytetradecanoyl-[acyl-carrier protein] + NADP+ <=> 3-Oxotetradecanoyl-[acp] + NADPH + H+ (R04566, EC 1.1.1.100). Catalysed by 3-oxoacyl-[acyl-carrier protein] reductase: fabG, VEJY3_17321, VEJY3_19291, VEJY3_20586.
23. (3R)-3-Hydroxytetradecanoyl-[acyl-carrier protein] => trans-Tetradec-2-enoyl-[acp]. (3R)-3-Hydroxytetradecanoyl-[acyl-carrier protein] <=> trans-Tetradec-2-enoyl-[acp] + H2O (R04568, EC 4.2.1.59). Catalysed by 3-hydroxyacyl-[acyl-carrier protein] dehydratase / trans-2-decenoyl-[acyl-carrier protein] isomerase: VEJY3_07560; 3-hydroxyacyl-[acyl-carrier-protein] dehydratase: fabZ.
24. trans-Tetradec-2-enoyl-[acp] => Tetradecanoyl-[acp]. Tetradecanoyl-[acp] + NAD+ <=> trans-Tetradec-2-enoyl-[acp] + NADH + H+ (R04966, EC 1.3.1.9). Catalysed by enoyl-[acyl-carrier protein] reductase / trans-2-enoyl-CoA reductase (NAD+): VEJY3_05950, VEJY3_19916.
25. Tetradecanoyl-[acp] + Malonyl-[acyl-carrier protein] => 3-Oxohexadecanoyl-[acp]. Tetradecanoyl-[acp] + Malonyl-[acyl-carrier protein] <=> 3-Oxohexadecanoyl-[acp] + CO2 + Acyl-carrier protein (R04968, EC 2.3.1.179, 2.3.1.41). Catalysed by 3-oxoacyl-[acyl-carrier-protein] synthase I: VEJY3_11315; 3-oxoacyl-[acyl-carrier-protein] synthase II: VEJY3_10675.
26. 3-Oxohexadecanoyl-[acp] => (3R)-3-Hydroxypalmitoyl-[acyl-carrier protein]. (3R)-3-Hydroxypalmitoyl-[acyl-carrier protein] + NADP+ <=> 3-Oxohexadecanoyl-[acp] + NADPH + H+ (R04543, EC 1.1.1.100). Catalysed by 3-oxoacyl-[acyl-carrier protein] reductase: fabG, VEJY3_17321, VEJY3_19291, VEJY3_20586.
27. (3R)-3-Hydroxypalmitoyl-[acyl-carrier protein] => trans-Hexadec-2-enoyl-[acp]. (3R)-3-Hydroxypalmitoyl-[acyl-carrier protein] <=> trans-Hexadec-2-enoyl-[acp] + H2O (R04544, EC 4.2.1.59). Catalysed by 3-hydroxyacyl-[acyl-carrier protein] dehydratase / trans-2-decenoyl-[acyl-carrier protein] isomerase: VEJY3_07560; 3-hydroxyacyl-[acyl-carrier-protein] dehydratase: fabZ.
28. trans-Hexadec-2-enoyl-[acp] => Hexadecanoyl-[acp]. Hexadecanoyl-[acp] + NAD+ <=> trans-Hexadec-2-enoyl-[acp] + NADH + H+ (R04969, EC 1.3.1.9). Catalysed by enoyl-[acyl-carrier protein] reductase / trans-2-enoyl-CoA reductase (NAD+): VEJY3_05950, VEJY3_19916.

## Reaction sequence 2 (genes listed for only part of it)
1. Palmitoyl-CoA => trans-Hexadec-2-enoyl-CoA. Palmitoyl-CoA + FAD <=> trans-Hexadec-2-enoyl-CoA + FADH2 (R01279, EC 1.3.99.-). Catalysed by acyl-CoA dehydrogenase: VEJY3_05945, fadE (VEJY3_11930).
2. trans-Hexadec-2-enoyl-CoA <=> (S)-3-Hydroxyhexadecanoyl-CoA. (S)-3-Hydroxyhexadecanoyl-CoA <=> trans-Hexadec-2-enoyl-CoA + H2O (R04738, EC 4.2.1.17). Catalysed by 3-hydroxyacyl-CoA dehydrogenase / enoyl-CoA hydratase / 3-hydroxybutyryl-CoA epimerase: fadJ (VEJY3_11375); 3-hydroxyacyl-CoA dehydrogenase / enoyl-CoA hydratase / 3-hydroxybutyryl-CoA epimerase / enoyl-CoA isomerase: fadB (VEJY3_00140).
3. (S)-3-Hydroxyhexadecanoyl-CoA <=> 3-Oxopalmitoyl-CoA. (S)-3-Hydroxyhexadecanoyl-CoA + NAD+ <=> 3-Oxopalmitoyl-CoA + NADH + H+ (R04737, EC 1.1.1.35). Catalysed by 3-hydroxyacyl-CoA dehydrogenase / enoyl-CoA hydratase / 3-hydroxybutyryl-CoA epimerase: fadJ; 3-hydroxyacyl-CoA dehydrogenase / enoyl-CoA hydratase / 3-hydroxybutyryl-CoA epimerase / enoyl-CoA isomerase: fadB.
4. 3-Oxopalmitoyl-CoA <=> Tetradecanoyl-CoA + Acetyl-CoA. Tetradecanoyl-CoA + Acetyl-CoA <=> CoA + 3-Oxopalmitoyl-CoA (R03991, EC 2.3.1.16). Catalysed by acetyl-CoA acyltransferase: fadA (VEJY3_00135), fadI (VEJY3_11380).
5. Tetradecanoyl-CoA => trans-Tetradec-2-enoyl-CoA. Tetradecanoyl-CoA + FAD <=> trans-Tetradec-2-enoyl-CoA + FADH2 (R03990, EC 1.3.99.-). Catalysed by acyl-CoA dehydrogenase: VEJY3_05945, fadE.
6. trans-Tetradec-2-enoyl-CoA <=> (S)-3-Hydroxytetradecanoyl-CoA. (S)-3-Hydroxytetradecanoyl-CoA <=> trans-Tetradec-2-enoyl-CoA + H2O (R04740, EC 4.2.1.17). Catalysed by 3-hydroxyacyl-CoA dehydrogenase / enoyl-CoA hydratase / 3-hydroxybutyryl-CoA epimerase: fadJ; 3-hydroxyacyl-CoA dehydrogenase / enoyl-CoA hydratase / 3-hydroxybutyryl-CoA epimerase / enoyl-CoA isomerase: fadB.
7. (S)-3-Hydroxytetradecanoyl-CoA <=> 3-Oxotetradecanoyl-CoA. (S)-3-Hydroxytetradecanoyl-CoA + NAD+ <=> 3-Oxotetradecanoyl-CoA + NADH (R04739, EC 1.1.1.35). Catalysed by 3-hydroxyacyl-CoA dehydrogenase / enoyl-CoA hydratase / 3-hydroxybutyryl-CoA epimerase: fadJ; 3-hydroxyacyl-CoA dehydrogenase / enoyl-CoA hydratase / 3-hydroxybutyryl-CoA epimerase / enoyl-CoA isomerase: fadB.
8. 3-Oxotetradecanoyl-CoA <=> Lauroyl-CoA + Acetyl-CoA. Lauroyl-CoA + Acetyl-CoA <=> CoA + 3-Oxotetradecanoyl-CoA (R03858, EC 2.3.1.16). Catalysed by acetyl-CoA acyltransferase: fadA, fadI.
9. Lauroyl-CoA => 2-trans-Dodecenoyl-CoA. Lauroyl-CoA + FAD <=> 2-trans-Dodecenoyl-CoA + FADH2 (R03857, EC 1.3.99.-). Catalysed by acyl-CoA dehydrogenase: VEJY3_05945, fadE.
10. 2-trans-Dodecenoyl-CoA <=> (S)-3-Hydroxydodecanoyl-CoA. (S)-3-Hydroxydodecanoyl-CoA <=> 2-trans-Dodecenoyl-CoA + H2O (R04170, EC 4.2.1.17). Catalysed by 3-hydroxyacyl-CoA dehydrogenase / enoyl-CoA hydratase / 3-hydroxybutyryl-CoA epimerase: fadJ; 3-hydroxyacyl-CoA dehydrogenase / enoyl-CoA hydratase / 3-hydroxybutyryl-CoA epimerase / enoyl-CoA isomerase: fadB.
11. (S)-3-Hydroxydodecanoyl-CoA <=> 3-Oxododecanoyl-CoA. (S)-3-Hydroxydodecanoyl-CoA + NAD+ <=> 3-Oxododecanoyl-CoA + NADH + H+ (R04741, EC 1.1.1.35). Catalysed by 3-hydroxyacyl-CoA dehydrogenase / enoyl-CoA hydratase / 3-hydroxybutyryl-CoA epimerase: fadJ; 3-hydroxyacyl-CoA dehydrogenase / enoyl-CoA hydratase / 3-hydroxybutyryl-CoA epimerase / enoyl-CoA isomerase: fadB.
12. 3-Oxododecanoyl-CoA <=> Decanoyl-CoA + Acetyl-CoA. Decanoyl-CoA + Acetyl-CoA <=> CoA + 3-Oxododecanoyl-CoA (R04742, EC 2.3.1.16). Catalysed by acetyl-CoA acyltransferase: fadA, fadI.
13. Decanoyl-CoA => trans-Dec-2-enoyl-CoA. Decanoyl-CoA + FAD <=> trans-Dec-2-enoyl-CoA + FADH2 (R04754, EC 1.3.99.-). Catalysed by acyl-CoA dehydrogenase: VEJY3_05945, fadE.
14. trans-Dec-2-enoyl-CoA <=> (S)-Hydroxydecanoyl-CoA. (S)-Hydroxydecanoyl-CoA <=> trans-Dec-2-enoyl-CoA + H2O (R04744, EC 4.2.1.17). Catalysed by 3-hydroxyacyl-CoA dehydrogenase / enoyl-CoA hydratase / 3-hydroxybutyryl-CoA epimerase: fadJ; 3-hydroxyacyl-CoA dehydrogenase / enoyl-CoA hydratase / 3-hydroxybutyryl-CoA epimerase / enoyl-CoA isomerase: fadB.
15. (S)-Hydroxydecanoyl-CoA <=> 3-Oxodecanoyl-CoA. Reaction R04743. No gene is listed for this step.
16. 3-Oxodecanoyl-CoA <=> Octanoyl-CoA + Acetyl-CoA. Octanoyl-CoA + Acetyl-CoA <=> CoA + 3-Oxodecanoyl-CoA (R03778, EC 2.3.1.16). Catalysed by acetyl-CoA acyltransferase: fadA, fadI.
17. Octanoyl-CoA => trans-Oct-2-enoyl-CoA. Octanoyl-CoA + FAD <=> trans-Oct-2-enoyl-CoA + FADH2 (R03777, EC 1.3.99.-). Catalysed by acyl-CoA dehydrogenase: VEJY3_05945, fadE.
18. trans-Oct-2-enoyl-CoA <=> (S)-3-Hydroxyoctanoyl-CoA. (S)-3-Hydroxyoctanoyl-CoA <=> trans-Oct-2-enoyl-CoA + H2O (R04746, EC 4.2.1.17). Catalysed by 3-hydroxyacyl-CoA dehydrogenase / enoyl-CoA hydratase / 3-hydroxybutyryl-CoA epimerase: fadJ; 3-hydroxyacyl-CoA dehydrogenase / enoyl-CoA hydratase / 3-hydroxybutyryl-CoA epimerase / enoyl-CoA isomerase: fadB.
19. (S)-3-Hydroxyoctanoyl-CoA <=> 3-Oxooctanoyl-CoA. (S)-3-Hydroxyoctanoyl-CoA + NAD+ <=> 3-Oxooctanoyl-CoA + NADH + H+ (R04745, EC 1.1.1.35). Catalysed by 3-hydroxyacyl-CoA dehydrogenase / enoyl-CoA hydratase / 3-hydroxybutyryl-CoA epimerase: fadJ; 3-hydroxyacyl-CoA dehydrogenase / enoyl-CoA hydratase / 3-hydroxybutyryl-CoA epimerase / enoyl-CoA isomerase: fadB.
20. 3-Oxooctanoyl-CoA <=> Hexanoyl-CoA + Acetyl-CoA. Hexanoyl-CoA + Acetyl-CoA <=> CoA + 3-Oxooctanoyl-CoA (R04747, EC 2.3.1.16). Catalysed by acetyl-CoA acyltransferase: fadA, fadI.
21. Hexanoyl-CoA => trans-Hex-2-enoyl-CoA. Hexanoyl-CoA + FAD <=> trans-Hex-2-enoyl-CoA + FADH2 (R04751, EC 1.3.99.-). Catalysed by acyl-CoA dehydrogenase: VEJY3_05945, fadE.
22. trans-Hex-2-enoyl-CoA <=> (S)-Hydroxyhexanoyl-CoA. (S)-Hydroxyhexanoyl-CoA <=> trans-Hex-2-enoyl-CoA + H2O (R04749, EC 4.2.1.17). Catalysed by 3-hydroxyacyl-CoA dehydrogenase / enoyl-CoA hydratase / 3-hydroxybutyryl-CoA epimerase: fadJ; 3-hydroxyacyl-CoA dehydrogenase / enoyl-CoA hydratase / 3-hydroxybutyryl-CoA epimerase / enoyl-CoA isomerase: fadB.
23. (S)-Hydroxyhexanoyl-CoA <=> 3-Oxohexanoyl-CoA. (S)-Hydroxyhexanoyl-CoA + NAD+ <=> 3-Oxohexanoyl-CoA + NADH + H+ (R04748, EC 1.1.1.35). Catalysed by 3-hydroxyacyl-CoA dehydrogenase / enoyl-CoA hydratase / 3-hydroxybutyryl-CoA epimerase: fadJ; 3-hydroxyacyl-CoA dehydrogenase / enoyl-CoA hydratase / 3-hydroxybutyryl-CoA epimerase / enoyl-CoA isomerase: fadB.
24. 3-Oxohexanoyl-CoA <=> Butanoyl-CoA + Acetyl-CoA. Acetyl-CoA + Butanoyl-CoA <=> CoA + 3-Oxohexanoyl-CoA (R01177, EC 2.3.1.16, 2.3.1.9). Catalysed by acetyl-CoA C-acetyltransferase: VEJY3_17606, VEJY3_18551, VEJY3_20616; acetyl-CoA acyltransferase: fadA, fadI.
25. Butanoyl-CoA <=> Crotonoyl-CoA. Butanoyl-CoA + FAD <=> FADH2 + Crotonoyl-CoA (R01175, EC 1.3.99.-). Catalysed by acyl-CoA dehydrogenase: VEJY3_05945, fadE.
26. Crotonoyl-CoA <=> (S)-3-Hydroxybutanoyl-CoA. (S)-3-Hydroxybutanoyl-CoA <=> Crotonoyl-CoA + H2O (R03026, EC 4.2.1.17). Catalysed by 3-hydroxyacyl-CoA dehydrogenase / enoyl-CoA hydratase / 3-hydroxybutyryl-CoA epimerase: fadJ; 3-hydroxyacyl-CoA dehydrogenase / enoyl-CoA hydratase / 3-hydroxybutyryl-CoA epimerase / enoyl-CoA isomerase: fadB.
27. (S)-3-Hydroxybutanoyl-CoA <=> Acetoacetyl-CoA. (S)-3-Hydroxybutanoyl-CoA + NAD+ <=> Acetoacetyl-CoA + NADH + H+ (R01975, EC 1.1.1.35). Catalysed by 3-hydroxyacyl-CoA dehydrogenase / enoyl-CoA hydratase / 3-hydroxybutyryl-CoA epimerase: fadJ; 3-hydroxyacyl-CoA dehydrogenase / enoyl-CoA hydratase / 3-hydroxybutyryl-CoA epimerase / enoyl-CoA isomerase: fadB.
28. Acetoacetyl-CoA <=> Acetyl-CoA. 2 Acetyl-CoA <=> CoA + Acetoacetyl-CoA (R00238, EC 2.3.1.16, 2.3.1.9). Catalysed by acetyl-CoA C-acetyltransferase: VEJY3_17606, VEJY3_18551, VEJY3_20616; acetyl-CoA acyltransferase: fadA, fadI.

## Reaction sequence 3 (genes listed for only part of it)
1. Acetyl-CoA => Malonyl-CoA. ATP + Acetyl-CoA + HCO3- <=> ADP + Orthophosphate + Malonyl-CoA (R00742, EC 6.4.1.2). Catalysed by acetyl-CoA carboxylase, biotin carboxylase subunit: VEJY3_14635; acetyl-CoA carboxylase carboxyl transferase subunit alpha: VEJY3_11995; acetyl-CoA carboxylase carboxyl transferase subunit beta: VEJY3_11275; acetyl-CoA carboxylase biotin carboxyl carrier protein: VEJY3_14630.
2. Malonyl-CoA => Malonyl-[acyl-carrier protein]. Malonyl-CoA + Acyl-carrier protein <=> CoA + Malonyl-[acyl-carrier protein] (R01626, EC 2.3.1.39). Catalysed by [acyl-carrier-protein] S-malonyltransferase: VEJY3_10690.
3. From the substrate of step 1: Acetyl-CoA => Acetyl-[acyl-carrier protein]. Reaction R01624. No gene is listed for this step.
4. Acetyl-[acyl-carrier protein] + Malonyl-[acyl-carrier protein] => Acetoacetyl-[acp]. Reaction R04355 (VEJY3_11315, VEJY3_10675), as in step 1 of reaction sequence 1.
  Alternative to steps 3-4: Acetyl-CoA + Malonyl-[acyl-carrier protein] => Acetoacetyl-[acp]. Acetyl-CoA + Malonyl-[acyl-carrier protein] <=> Acetoacetyl-[acp] + CoA + CO2 (R10707, EC 2.3.1.180). Catalysed by 3-oxoacyl-[acyl-carrier-protein] synthase III: VEJY3_10695, VEJY3_19621.

## Further reactions
  Hexadecanoic acid => Palmitoyl-CoA. ATP + Hexadecanoic acid + CoA <=> AMP + Palmitoyl-CoA + Diphosphate (R01280, EC 6.2.1.3). Catalysed by long-chain-fatty-acid---CoA ligase: VEJY3_01715, VEJY3_03965, VEJY3_10290, VEJY3_18406.
  Hexadecanoyl-[acp] => 3-Oxostearoyl-[acp]. Hexadecanoyl-[acp] + Malonyl-[acyl-carrier protein] <=> 3-Oxostearoyl-[acp] + Acyl-carrier protein + CO2 (R07762, EC 2.3.1.179, 2.3.1.41). Catalysed by 3-oxoacyl-[acyl-carrier-protein] synthase I: VEJY3_11315; 3-oxoacyl-[acyl-carrier-protein] synthase II: VEJY3_10675.
  3-Oxostearoyl-[acp] => (3R)-3-Hydroxyoctadecanoyl-[acyl-carrier protein]. 3-Oxostearoyl-[acp] + NADPH + H+ <=> (3R)-3-Hydroxyoctadecanoyl-[acyl-carrier protein] + NADP+ (R07763, EC 1.1.1.100). Catalysed by 3-oxoacyl-[acyl-carrier protein] reductase: fabG, VEJY3_17321, VEJY3_19291, VEJY3_20586.
  (3R)-3-Hydroxyoctadecanoyl-[acyl-carrier protein] => (2E)-Octadecenoyl-[acp]. (3R)-3-Hydroxyoctadecanoyl-[acyl-carrier protein] <=> (2E)-Octadecenoyl-[acp] + H2O (R07764, EC 2.3.1.-, 4.2.1.-). Catalysed by 3-hydroxyacyl-[acyl-carrier-protein] dehydratase: fabZ.
  Links Stearoyl-CoA and Oleoyl-CoA. Stearoyl-CoA + 2 Ferrocytochrome b5 + Oxygen + 2 H+ <=> Oleoyl-CoA + 2 Ferricytochrome b5 + 2 H2O (R02222, EC 1.14.19.1). Catalysed by stearoyl-CoA desaturase (Delta-9 desaturase): VEJY3_19111.

Name of this pathway: Fatty acid metabolism - Vibrio sp. EJY3
KEGG pathway vej01212
Class: Pathway map

## Modules complete in this genome
  beta-Oxidation, acyl-CoA synthesis (M00086)
  Fatty acid biosynthesis, initiation (M00082)
  Fatty acid biosynthesis, elongation (M00083)
  beta-Oxidation (M00087)

## Related pathways
  Citrate cycle (TCA cycle)
